A KEGG organism pathway
Organism: Thermoanaerobacter sp. X513 (Prokaryotes > Bacteria > Clostridia > Thermoanaerobacter)
The steps and any description are KEGG's general ones. This genome's genes are matched to them by orthology.

## Reactions
  2,4,6/3,5-Pentahydroxycyclohexanone <=> 3D-3,5/4-Trihydroxycyclohexane-1,2-dione. 2,4,6/3,5-Pentahydroxycyclohexanone <=> 3D-3,5/4-Trihydroxycyclohexane-1,2-dione + H2O (R02782, EC 4.2.1.44). Catalysed by inosose dehydratase: Thet_1929.
  Glycerone phosphate => D-Glyceraldehyde 3-phosphate. D-Glyceraldehyde 3-phosphate <=> Glycerone phosphate (R01015, EC 5.3.1.1). Catalysed by triosephosphate isomerase (TIM): Thet_1598.

Name of this pathway: Inositol phosphate metabolism - Thermoanaerobacter sp. X513
KEGG pathway thx00562
Class: Metabolism > Carbohydrate metabolism
